workspaceFinalTests12thSep (franciscozorrilla/Chalmers-iGEM2018): Inositol phosphate metabolism
Organism: an organism or community that the file does not name
88 reactions and 25 genes.

reaction | equation | compartment | EC | gene rule | PMID
myo-inositol-1-phosphate synthase | D-glucose 6-phosphate => 1D-myo-inositol 1-phosphate | system | 5.5.1.4 | KQC43108.1 | -
myo-inositol 1-phosphatase | 1D-myo-inositol 1-phosphate + H2O => myo-inositol + phosphate | system | 3.1.3.25 | KQC43526.1 or KQC44706.1 | -
PI synthase (1-16:0, 2-16:1), ER membrane | myo-inositol + CDP-diacylglycerol (1-16:0, 2-16:1) => CMP + H+ + 1-phosphatidyl-1D-myo-inositol (1-16:0, 2-16:1) | system | 2.7.8.11 | KQC40712.1 | -
phosphatidylinositol 4-kinase (1-16:0, 2-16:1), cell envelope | ATP + 1-phosphatidyl-1D-myo-inositol (1-16:0, 2-16:1) => ADP + H+ + 1-phosphatidyl-1D-myo-inositol 4-phosphate (1-16:0, 2-16:1) | system | 2.7.1.67 | (KQC44627.1 and KQC41583.1) or KQC41583.1 or KQC42389.1 or KQC43062.1 or KQC43063.1 | -
PI 4-P 5-kinase (1-16:0, 2-16:1), nucleus | ATP + 1-phosphatidyl-1D-myo-inositol 4-phosphate (1-16:0, 2-16:1) => ADP + H+ + 1-phosphatidyl-1D-myo-inositol 4,5-bisphosphate (1-16:0, 2-16:1) | system | 2.7.1.68 | KQC44772.1 | -
PI 4,5-P2 phospholipase C (1-16:0, 2-16:1), cytoplasm | H2O + 1-phosphatidyl-1D-myo-inositol 4,5-bisphosphate (1-16:0, 2-16:1) => 1D-myo-inositol 1,4,5-trisphosphate + H+ + diglyceride (1-16:0, 2-16:1) | system | 3.1.4.11 | KQC40376.1 | -
inositol-1,4,5-triphosphate 6-kinase, nucleus | 1D-myo-inositol 1,4,5-trisphosphate + ATP + H+ => 1D-myo-inositol 1,4,5,6-tetrakisphosphate + ADP | system | 2.7.1.151 | KQC44804.1 | -
inositol-1,4,5,6- tetrakisphosphate 3-kinase, nucleus | 1D-myo-inositol 1,4,5,6-tetrakisphosphate + ATP + H+ => ADP + myo-inositol 1,3,4,5,6-pentakisphosphate | system | 2.7.1.151 | KQC44804.1 | -
inositol-1,3,4,5,6-pentakisphosphate 2-kinase | ATP + H+ + myo-inositol 1,3,4,5,6-pentakisphosphate => ADP + myo-inositol hexakisphosphate | system | 2.7.1.158 | KQC44680.1 | -
inositol-1,4,5-trisphosphate 3-kinase, nucleus | 1D-myo-inositol 1,4,5-trisphosphate + ATP + H+ => 1D-myo-inositol 1,3,4,5-tetrakisphosphate + ADP | system | 2.7.1.151 | KQC44804.1 | -
inositol-1,3,4,5-triphosphate 6-kinase, nucleus | 1D-myo-inositol 1,3,4,5-tetrakisphosphate + ATP + H+ => ADP + myo-inositol 1,3,4,5,6-pentakisphosphate | system | 2.7.1.151 | KQC44804.1 | -
PI 4,5-P2 phosphatase (1-16:0, 2-16:1), cell envelope | H2O + 1-phosphatidyl-1D-myo-inositol 4,5-bisphosphate (1-16:0, 2-16:1) => phosphate + 1-phosphatidyl-1D-myo-inositol 4-phosphate (1-16:0, 2-16:1) | system | 3.1.3.-, 3.1.3.36 | KQC41046.1 or KQC41197.1 or KQC41448.1 or KQC43210.1 | -
PI 4-P phosphatase (1-16:0, 2-16:1), cell envelope | H2O + 1-phosphatidyl-1D-myo-inositol 4-phosphate (1-16:0, 2-16:1) => phosphate + 1-phosphatidyl-1D-myo-inositol (1-16:0, 2-16:1) | system | 3.1.3.-, 3.1.3.36 | KQC41046.1 or KQC41448.1 or KQC42816.1 | -
phosphatidylinositol 3-kinase (1-16:0, 2-16:1), vacuolar membrane | ATP + 1-phosphatidyl-1D-myo-inositol (1-16:0, 2-16:1) => ADP + H+ + 1-phosphatidyl-1D-myo-inositol 3-phosphate (1-16:0, 2-16:1) | system | 2.7.1.137, 2.7.11.1 | KQC45509.1 and KQC42336.1 | -
PI 3-P 5-kinase (1-16:0, 2-16:1), vacuolar membrane | ATP + 1-phosphatidyl-1D-myo-inositol 3-phosphate (1-16:0, 2-16:1) => ADP + H+ + 1-phosphatidyl-1D-myo-inositol 3,5-bisphosphate (1-16:0, 2-16:1) | system | 2.7.1.150 | KQC44139.1 | -
PI 3,5-P2 phosphatase (1-16:0, 2-16:1), cell envelope | H2O + 1-phosphatidyl-1D-myo-inositol 3,5-bisphosphate (1-16:0, 2-16:1) => phosphate + 1-phosphatidyl-1D-myo-inositol 3-phosphate (1-16:0, 2-16:1) | system | 3.1.3.-, 3.1.3.36 | KQC41046.1 or KQC41448.1 or (KQC42461.1 and KQC41635.1) | -
PI 3-P phosphatase (1-16:0, 2-16:1), cell envelope | H2O + 1-phosphatidyl-1D-myo-inositol 3-phosphate (1-16:0, 2-16:1) => phosphate + 1-phosphatidyl-1D-myo-inositol (1-16:0, 2-16:1) | system | 3.1.3.-, 3.1.3.36, 3.1.3.64 | KQC41046.1 or KQC41448.1 or KQC42816.1 or KQC42874.1 | -
PI synthase (1-16:1, 2-16:1), ER membrane | myo-inositol + CDP-diacylglycerol (1-16:1, 2-16:1) => CMP + H+ + 1-phosphatidyl-1D-myo-inositol (1-16:1, 2-16:1) | system | 2.7.8.11 | KQC40712.1 | -
phosphatidylinositol 4-kinase (1-16:1, 2-16:1), cell envelope | ATP + 1-phosphatidyl-1D-myo-inositol (1-16:1, 2-16:1) => ADP + H+ + 1-phosphatidyl-1D-myo-inositol 4-phosphate (1-16:1, 2-16:1) | system | 2.7.1.67 | (KQC44627.1 and KQC41583.1) or KQC41583.1 or KQC42389.1 or KQC43062.1 or KQC43063.1 | -
PI 4-P 5-kinase (1-16:1, 2-16:1), nucleus | ATP + 1-phosphatidyl-1D-myo-inositol 4-phosphate (1-16:1, 2-16:1) => ADP + H+ + 1-phosphatidyl-1D-myo-inositol 4,5-bisphosphate (1-16:1, 2-16:1) | system | 2.7.1.68 | KQC44772.1 | -
PI 4,5-P2 phospholipase C (1-16:1, 2-16:1), cytoplasm | H2O + 1-phosphatidyl-1D-myo-inositol 4,5-bisphosphate (1-16:1, 2-16:1) => 1D-myo-inositol 1,4,5-trisphosphate + H+ + diglyceride (1-16:1, 2-16:1) | system | 3.1.4.11 | KQC40376.1 | -
PI 4,5-P2 phosphatase (1-16:1, 2-16:1), cell envelope | H2O + 1-phosphatidyl-1D-myo-inositol 4,5-bisphosphate (1-16:1, 2-16:1) => phosphate + 1-phosphatidyl-1D-myo-inositol 4-phosphate (1-16:1, 2-16:1) | system | 3.1.3.-, 3.1.3.36 | KQC41046.1 or KQC41197.1 or KQC41448.1 or KQC43210.1 | -
PI 4-P phosphatase (1-16:1, 2-16:1), cell envelope | H2O + 1-phosphatidyl-1D-myo-inositol 4-phosphate (1-16:1, 2-16:1) => phosphate + 1-phosphatidyl-1D-myo-inositol (1-16:1, 2-16:1) | system | 3.1.3.-, 3.1.3.36 | KQC41046.1 or KQC41448.1 or KQC42816.1 | -
phosphatidylinositol 3-kinase (1-16:1, 2-16:1), vacuolar membrane | ATP + 1-phosphatidyl-1D-myo-inositol (1-16:1, 2-16:1) => ADP + H+ + 1-phosphatidyl-1D-myo-inositol 3-phosphate (1-16:1, 2-16:1) | system | 2.7.1.137, 2.7.11.1 | KQC45509.1 and KQC42336.1 | -
PI 3-P 5-kinase (1-16:1, 2-16:1), vacuolar membrane | ATP + 1-phosphatidyl-1D-myo-inositol 3-phosphate (1-16:1, 2-16:1) => ADP + H+ + 1-phosphatidyl-1D-myo-inositol 3,5-bisphosphate (1-16:1, 2-16:1) | system | 2.7.1.150 | KQC44139.1 | -
PI 3,5-P2 phosphatase (1-16:1, 2-16:1), cell envelope | H2O + 1-phosphatidyl-1D-myo-inositol 3,5-bisphosphate (1-16:1, 2-16:1) => phosphate + 1-phosphatidyl-1D-myo-inositol 3-phosphate (1-16:1, 2-16:1) | system | 3.1.3.-, 3.1.3.36 | KQC41046.1 or KQC41448.1 or (KQC42461.1 and KQC41635.1) | -
PI 3-P phosphatase (1-16:1, 2-16:1), cell envelope | H2O + 1-phosphatidyl-1D-myo-inositol 3-phosphate (1-16:1, 2-16:1) => phosphate + 1-phosphatidyl-1D-myo-inositol (1-16:1, 2-16:1) | system | 3.1.3.-, 3.1.3.36, 3.1.3.64 | KQC41046.1 or KQC41448.1 or KQC42816.1 or KQC42874.1 | -
PI synthase (1-18:0, 2-16:1), ER membrane | myo-inositol + CDP-diacylglycerol (1-18:0, 2-16:1) => CMP + H+ + 1-phosphatidyl-1D-myo-inositol (1-18:0, 2-16:1) | system | 2.7.8.11 | KQC40712.1 | -
phosphatidylinositol 4-kinase (1-18:0, 2-16:1), cell envelope | ATP + 1-phosphatidyl-1D-myo-inositol (1-18:0, 2-16:1) => ADP + H+ + 1-phosphatidyl-1D-myo-inositol 4-phosphate (1-18:0, 2-16:1) | system | 2.7.1.67 | (KQC44627.1 and KQC41583.1) or KQC41583.1 or KQC42389.1 or KQC43062.1 or KQC43063.1 | -
PI 4-P 5-kinase (1-18:0, 2-16:1), nucleus | ATP + 1-phosphatidyl-1D-myo-inositol 4-phosphate (1-18:0, 2-16:1) => ADP + H+ + 1-phosphatidyl-1D-myo-inositol 4,5-bisphosphate (1-18:0, 2-16:1) | system | 2.7.1.68 | KQC44772.1 | -
PI 4,5-P2 phospholipase C (1-18:0, 2-16:1), cytoplasm | H2O + 1-phosphatidyl-1D-myo-inositol 4,5-bisphosphate (1-18:0, 2-16:1) => 1D-myo-inositol 1,4,5-trisphosphate + H+ + diglyceride (1-18:0, 2-16:1) | system | 3.1.4.11 | KQC40376.1 | -
PI 4,5-P2 phosphatase (1-18:0, 2-16:1), cell envelope | H2O + 1-phosphatidyl-1D-myo-inositol 4,5-bisphosphate (1-18:0, 2-16:1) => phosphate + 1-phosphatidyl-1D-myo-inositol 4-phosphate (1-18:0, 2-16:1) | system | 3.1.3.-, 3.1.3.36 | KQC41046.1 or KQC41197.1 or KQC41448.1 or KQC43210.1 | -
PI 4-P phosphatase (1-18:0, 2-16:1), cell envelope | H2O + 1-phosphatidyl-1D-myo-inositol 4-phosphate (1-18:0, 2-16:1) => phosphate + 1-phosphatidyl-1D-myo-inositol (1-18:0, 2-16:1) | system | 3.1.3.-, 3.1.3.36 | KQC41046.1 or KQC41448.1 or KQC42816.1 | -
phosphatidylinositol 3-kinase (1-18:0, 2-16:1), vacuolar membrane | ATP + 1-phosphatidyl-1D-myo-inositol (1-18:0, 2-16:1) => ADP + H+ + 1-phosphatidyl-1D-myo-inositol 3-phosphate (1-18:0, 2-16:1) | system | 2.7.1.137, 2.7.11.1 | KQC45509.1 and KQC42336.1 | -
PI 3-P 5-kinase (1-18:0, 2-16:1), vacuolar membrane | ATP + 1-phosphatidyl-1D-myo-inositol 3-phosphate (1-18:0, 2-16:1) => ADP + H+ + 1-phosphatidyl-1D-myo-inositol 3,5-bisphosphate (1-18:0, 2-16:1) | system | 2.7.1.150 | KQC44139.1 | -
PI 3,5-P2 phosphatase (1-18:0, 2-16:1), cell envelope | H2O + 1-phosphatidyl-1D-myo-inositol 3,5-bisphosphate (1-18:0, 2-16:1) => phosphate + 1-phosphatidyl-1D-myo-inositol 3-phosphate (1-18:0, 2-16:1) | system | 3.1.3.-, 3.1.3.36 | KQC41046.1 or KQC41448.1 or (KQC42461.1 and KQC41635.1) | -
PI 3-P phosphatase (1-18:0, 2-16:1), cell envelope | H2O + 1-phosphatidyl-1D-myo-inositol 3-phosphate (1-18:0, 2-16:1) => phosphate + 1-phosphatidyl-1D-myo-inositol (1-18:0, 2-16:1) | system | 3.1.3.-, 3.1.3.36, 3.1.3.64 | KQC41046.1 or KQC41448.1 or KQC42816.1 or KQC42874.1 | -
PI synthase (1-18:1, 2-16:1), ER membrane | myo-inositol + CDP-diacylglycerol (1-18:1, 2-16:1) => CMP + H+ + 1-phosphatidyl-1D-myo-inositol (1-18:1, 2-16:1) | system | 2.7.8.11 | KQC40712.1 | -
phosphatidylinositol 4-kinase (1-18:1, 2-16:1), cell envelope | ATP + 1-phosphatidyl-1D-myo-inositol (1-18:1, 2-16:1) => ADP + H+ + 1-phosphatidyl-1D-myo-inositol 4-phosphate (1-18:1, 2-16:1) | system | 2.7.1.67 | (KQC44627.1 and KQC41583.1) or KQC41583.1 or KQC42389.1 or KQC43062.1 or KQC43063.1 | -
PI 4-P 5-kinase (1-18:1, 2-16:1), nucleus | ATP + 1-phosphatidyl-1D-myo-inositol 4-phosphate (1-18:1, 2-16:1) => ADP + H+ + 1-phosphatidyl-1D-myo-inositol 4,5-bisphosphate (1-18:1, 2-16:1) | system | 2.7.1.68 | KQC44772.1 | -
PI 4,5-P2 phospholipase C (1-18:1, 2-16:1), cytoplasm | H2O + 1-phosphatidyl-1D-myo-inositol 4,5-bisphosphate (1-18:1, 2-16:1) => 1D-myo-inositol 1,4,5-trisphosphate + H+ + diglyceride (1-18:1, 2-16:1) | system | 3.1.4.11 | KQC40376.1 | -
PI 4,5-P2 phosphatase (1-18:1, 2-16:1), cell envelope | H2O + 1-phosphatidyl-1D-myo-inositol 4,5-bisphosphate (1-18:1, 2-16:1) => phosphate + 1-phosphatidyl-1D-myo-inositol 4-phosphate (1-18:1, 2-16:1) | system | 3.1.3.-, 3.1.3.36 | KQC41046.1 or KQC41197.1 or KQC41448.1 or KQC43210.1 | -
PI 4-P phosphatase (1-18:1, 2-16:1), cell envelope | H2O + 1-phosphatidyl-1D-myo-inositol 4-phosphate (1-18:1, 2-16:1) => phosphate + 1-phosphatidyl-1D-myo-inositol (1-18:1, 2-16:1) | system | 3.1.3.-, 3.1.3.36 | KQC41046.1 or KQC41448.1 or KQC42816.1 | -
phosphatidylinositol 3-kinase (1-18:1, 2-16:1), vacuolar membrane | ATP + 1-phosphatidyl-1D-myo-inositol (1-18:1, 2-16:1) => ADP + H+ + 1-phosphatidyl-1D-myo-inositol 3-phosphate (1-18:1, 2-16:1) | system | 2.7.1.137, 2.7.11.1 | KQC45509.1 and KQC42336.1 | -
PI 3-P 5-kinase (1-18:1, 2-16:1), vacuolar membrane | ATP + 1-phosphatidyl-1D-myo-inositol 3-phosphate (1-18:1, 2-16:1) => ADP + H+ + 1-phosphatidyl-1D-myo-inositol 3,5-bisphosphate (1-18:1, 2-16:1) | system | 2.7.1.150 | KQC44139.1 | -
PI 3,5-P2 phosphatase (1-18:1, 2-16:1), cell envelope | H2O + 1-phosphatidyl-1D-myo-inositol 3,5-bisphosphate (1-18:1, 2-16:1) => phosphate + 1-phosphatidyl-1D-myo-inositol 3-phosphate (1-18:1, 2-16:1) | system | 3.1.3.-, 3.1.3.36 | KQC41046.1 or KQC41448.1 or (KQC42461.1 and KQC41635.1) | -
PI 3-P phosphatase (1-18:1, 2-16:1), cell envelope | H2O + 1-phosphatidyl-1D-myo-inositol 3-phosphate (1-18:1, 2-16:1) => phosphate + 1-phosphatidyl-1D-myo-inositol (1-18:1, 2-16:1) | system | 3.1.3.-, 3.1.3.36, 3.1.3.64 | KQC41046.1 or KQC41448.1 or KQC42816.1 or KQC42874.1 | -
PI synthase (1-16:0, 2-18:1), ER membrane | myo-inositol + CDP-diacylglycerol (1-16:0, 2-18:1) => CMP + H+ + 1-phosphatidyl-1D-myo-inositol (1-16:0, 2-18:1) | system | 2.7.8.11 | KQC40712.1 | -
phosphatidylinositol 4-kinase (1-16:0, 2-18:1), cell envelope | ATP + 1-phosphatidyl-1D-myo-inositol (1-16:0, 2-18:1) => ADP + H+ + 1-phosphatidyl-1D-myo-inositol 4-phosphate (1-16:0, 2-18:1) | system | 2.7.1.67 | (KQC44627.1 and KQC41583.1) or KQC41583.1 or KQC42389.1 or KQC43062.1 or KQC43063.1 | -
PI 4-P 5-kinase (1-16:0, 2-18:1), nucleus | ATP + 1-phosphatidyl-1D-myo-inositol 4-phosphate (1-16:0, 2-18:1) => ADP + H+ + 1-phosphatidyl-1D-myo-inositol 4,5-bisphosphate (1-16:0, 2-18:1) | system | 2.7.1.68 | KQC44772.1 | -
PI 4,5-P2 phospholipase C (1-16:0, 2-18:1), cytoplasm | H2O + 1-phosphatidyl-1D-myo-inositol 4,5-bisphosphate (1-16:0, 2-18:1) => 1D-myo-inositol 1,4,5-trisphosphate + H+ + diglyceride (1-16:0, 2-18:1) | system | 3.1.4.11 | KQC40376.1 | -
PI 4,5-P2 phosphatase (1-16:0, 2-18:1), cell envelope | H2O + 1-phosphatidyl-1D-myo-inositol 4,5-bisphosphate (1-16:0, 2-18:1) => phosphate + 1-phosphatidyl-1D-myo-inositol 4-phosphate (1-16:0, 2-18:1) | system | 3.1.3.-, 3.1.3.36 | KQC41046.1 or KQC41197.1 or KQC41448.1 or KQC43210.1 | -
PI 4-P phosphatase (1-16:0, 2-18:1), cell envelope | H2O + 1-phosphatidyl-1D-myo-inositol 4-phosphate (1-16:0, 2-18:1) => phosphate + 1-phosphatidyl-1D-myo-inositol (1-16:0, 2-18:1) | system | 3.1.3.-, 3.1.3.36 | KQC41046.1 or KQC41448.1 or KQC42816.1 | -
phosphatidylinositol 3-kinase (1-16:0, 2-18:1), vacuolar membrane | ATP + 1-phosphatidyl-1D-myo-inositol (1-16:0, 2-18:1) => ADP + H+ + 1-phosphatidyl-1D-myo-inositol 3-phosphate (1-16:0, 2-18:1) | system | 2.7.1.137, 2.7.11.1 | KQC45509.1 and KQC42336.1 | -
PI 3-P 5-kinase (1-16:0, 2-18:1), vacuolar membrane | ATP + 1-phosphatidyl-1D-myo-inositol 3-phosphate (1-16:0, 2-18:1) => ADP + H+ + 1-phosphatidyl-1D-myo-inositol 3,5-bisphosphate (1-16:0, 2-18:1) | system | 2.7.1.150 | KQC44139.1 | -
PI 3,5-P2 phosphatase (1-16:0, 2-18:1), cell envelope | H2O + 1-phosphatidyl-1D-myo-inositol 3,5-bisphosphate (1-16:0, 2-18:1) => phosphate + 1-phosphatidyl-1D-myo-inositol 3-phosphate (1-16:0, 2-18:1) | system | 3.1.3.-, 3.1.3.36 | KQC41046.1 or KQC41448.1 or (KQC42461.1 and KQC41635.1) | -
PI 3-P phosphatase (1-16:0, 2-18:1), cell envelope | H2O + 1-phosphatidyl-1D-myo-inositol 3-phosphate (1-16:0, 2-18:1) => phosphate + 1-phosphatidyl-1D-myo-inositol (1-16:0, 2-18:1) | system | 3.1.3.-, 3.1.3.36, 3.1.3.64 | KQC41046.1 or KQC41448.1 or KQC42816.1 or KQC42874.1 | -
PI synthase (1-16:1, 2-18:1), ER membrane | myo-inositol + CDP-diacylglycerol (1-16:1, 2-18:1) => CMP + H+ + 1-phosphatidyl-1D-myo-inositol (1-16:1, 2-18:1) | system | 2.7.8.11 | KQC40712.1 | -
phosphatidylinositol 4-kinase (1-16:1, 2-18:1), cell envelope | ATP + 1-phosphatidyl-1D-myo-inositol (1-16:1, 2-18:1) => ADP + H+ + 1-phosphatidyl-1D-myo-inositol 4-phosphate (1-16:1, 2-18:1) | system | 2.7.1.67 | (KQC44627.1 and KQC41583.1) or KQC41583.1 or KQC42389.1 or KQC43062.1 or KQC43063.1 | -
PI 4-P 5-kinase (1-16:1, 2-18:1), nucleus | ATP + 1-phosphatidyl-1D-myo-inositol 4-phosphate (1-16:1, 2-18:1) => ADP + H+ + 1-phosphatidyl-1D-myo-inositol 4,5-bisphosphate (1-16:1, 2-18:1) | system | 2.7.1.68 | KQC44772.1 | -
PI 4,5-P2 phospholipase C (1-16:1, 2-18:1), cytoplasm | H2O + 1-phosphatidyl-1D-myo-inositol 4,5-bisphosphate (1-16:1, 2-18:1) => 1D-myo-inositol 1,4,5-trisphosphate + H+ + diglyceride (1-16:1, 2-18:1) | system | 3.1.4.11 | KQC40376.1 | -
PI 4,5-P2 phosphatase (1-16:1, 2-18:1), cell envelope | H2O + 1-phosphatidyl-1D-myo-inositol 4,5-bisphosphate (1-16:1, 2-18:1) => phosphate + 1-phosphatidyl-1D-myo-inositol 4-phosphate (1-16:1, 2-18:1) | system | 3.1.3.-, 3.1.3.36 | KQC41046.1 or KQC41197.1 or KQC41448.1 or KQC43210.1 | -
PI 4-P phosphatase (1-16:1, 2-18:1), cell envelope | H2O + 1-phosphatidyl-1D-myo-inositol 4-phosphate (1-16:1, 2-18:1) => phosphate + 1-phosphatidyl-1D-myo-inositol (1-16:1, 2-18:1) | system | 3.1.3.-, 3.1.3.36 | KQC41046.1 or KQC41448.1 or KQC42816.1 | -
phosphatidylinositol 3-kinase (1-16:1, 2-18:1), vacuolar membrane | ATP + 1-phosphatidyl-1D-myo-inositol (1-16:1, 2-18:1) => ADP + H+ + 1-phosphatidyl-1D-myo-inositol 3-phosphate (1-16:1, 2-18:1) | system | 2.7.1.137, 2.7.11.1 | KQC45509.1 and KQC42336.1 | -
PI 3-P 5-kinase (1-16:1, 2-18:1), vacuolar membrane | ATP + 1-phosphatidyl-1D-myo-inositol 3-phosphate (1-16:1, 2-18:1) => ADP + H+ + 1-phosphatidyl-1D-myo-inositol 3,5-bisphosphate (1-16:1, 2-18:1) | system | 2.7.1.150 | KQC44139.1 | -
PI 3,5-P2 phosphatase (1-16:1, 2-18:1), cell envelope | H2O + 1-phosphatidyl-1D-myo-inositol 3,5-bisphosphate (1-16:1, 2-18:1) => phosphate + 1-phosphatidyl-1D-myo-inositol 3-phosphate (1-16:1, 2-18:1) | system | 3.1.3.-, 3.1.3.36 | KQC41046.1 or KQC41448.1 or (KQC42461.1 and KQC41635.1) | -
PI 3-P phosphatase (1-16:1, 2-18:1), cell envelope | H2O + 1-phosphatidyl-1D-myo-inositol 3-phosphate (1-16:1, 2-18:1) => phosphate + 1-phosphatidyl-1D-myo-inositol (1-16:1, 2-18:1) | system | 3.1.3.-, 3.1.3.36, 3.1.3.64 | KQC41046.1 or KQC41448.1 or KQC42816.1 or KQC42874.1 | -
PI synthase (1-18:0, 2-18:1), ER membrane | myo-inositol + CDP-diacylglycerol (1-18:0, 2-18:1) => CMP + H+ + 1-phosphatidyl-1D-myo-inositol (1-18:0, 2-18:1) | system | 2.7.8.11 | KQC40712.1 | -
phosphatidylinositol 4-kinase (1-18:0, 2-18:1), cell envelope | ATP + 1-phosphatidyl-1D-myo-inositol (1-18:0, 2-18:1) => ADP + H+ + 1-phosphatidyl-1D-myo-inositol 4-phosphate (1-18:0, 2-18:1) | system | 2.7.1.67 | (KQC44627.1 and KQC41583.1) or KQC41583.1 or KQC42389.1 or KQC43062.1 or KQC43063.1 | -
PI 4-P 5-kinase (1-18:0, 2-18:1), nucleus | ATP + 1-phosphatidyl-1D-myo-inositol 4-phosphate (1-18:0, 2-18:1) => ADP + H+ + 1-phosphatidyl-1D-myo-inositol 4,5-bisphosphate (1-18:0, 2-18:1) | system | 2.7.1.68 | KQC44772.1 | -
PI 4,5-P2 phospholipase C (1-18:0, 2-18:1), cytoplasm | H2O + 1-phosphatidyl-1D-myo-inositol 4,5-bisphosphate (1-18:0, 2-18:1) => 1D-myo-inositol 1,4,5-trisphosphate + H+ + diglyceride (1-18:0, 2-18:1) | system | 3.1.4.11 | KQC40376.1 | -
PI 4,5-P2 phosphatase (1-18:0, 2-18:1), cell envelope | H2O + 1-phosphatidyl-1D-myo-inositol 4,5-bisphosphate (1-18:0, 2-18:1) => phosphate + 1-phosphatidyl-1D-myo-inositol 4-phosphate (1-18:0, 2-18:1) | system | 3.1.3.-, 3.1.3.36 | KQC41046.1 or KQC41197.1 or KQC41448.1 or KQC43210.1 | -
PI 4-P phosphatase (1-18:0, 2-18:1), cell envelope | H2O + 1-phosphatidyl-1D-myo-inositol 4-phosphate (1-18:0, 2-18:1) => phosphate + 1-phosphatidyl-1D-myo-inositol (1-18:0, 2-18:1) | system | 3.1.3.-, 3.1.3.36 | KQC41046.1 or KQC41448.1 or KQC42816.1 | -
phosphatidylinositol 3-kinase (1-18:0, 2-18:1), vacuolar membrane | ATP + 1-phosphatidyl-1D-myo-inositol (1-18:0, 2-18:1) => ADP + H+ + 1-phosphatidyl-1D-myo-inositol 3-phosphate (1-18:0, 2-18:1) | system | 2.7.1.137, 2.7.11.1 | KQC45509.1 and KQC42336.1 | -
PI 3-P 5-kinase (1-18:0, 2-18:1), vacuolar membrane | ATP + 1-phosphatidyl-1D-myo-inositol 3-phosphate (1-18:0, 2-18:1) => ADP + H+ + 1-phosphatidyl-1D-myo-inositol 3,5-bisphosphate (1-18:0, 2-18:1) | system | 2.7.1.150 | KQC44139.1 | -
PI 3,5-P2 phosphatase (1-18:0, 2-18:1), cell envelope | H2O + 1-phosphatidyl-1D-myo-inositol 3,5-bisphosphate (1-18:0, 2-18:1) => phosphate + 1-phosphatidyl-1D-myo-inositol 3-phosphate (1-18:0, 2-18:1) | system | 3.1.3.-, 3.1.3.36 | KQC41046.1 or KQC41448.1 or (KQC42461.1 and KQC41635.1) | -
PI 3-P phosphatase (1-18:0, 2-18:1), cell envelope | H2O + 1-phosphatidyl-1D-myo-inositol 3-phosphate (1-18:0, 2-18:1) => phosphate + 1-phosphatidyl-1D-myo-inositol (1-18:0, 2-18:1) | system | 3.1.3.-, 3.1.3.36, 3.1.3.64 | KQC41046.1 or KQC41448.1 or KQC42816.1 or KQC42874.1 | -
PI synthase (1-18:1, 2-18:1), ER membrane | myo-inositol + CDP-diacylglycerol (1-18:1, 2-18:1) => CMP + H+ + 1-phosphatidyl-1D-myo-inositol (1-18:1, 2-18:1) | system | 2.7.8.11 | KQC40712.1 | -
phosphatidylinositol 4-kinase (1-18:1, 2-18:1), cell envelope | ATP + 1-phosphatidyl-1D-myo-inositol (1-18:1, 2-18:1) => ADP + H+ + 1-phosphatidyl-1D-myo-inositol 4-phosphate (1-18:1, 2-18:1) | system | 2.7.1.67 | (KQC44627.1 and KQC41583.1) or KQC41583.1 or KQC42389.1 or KQC43062.1 or KQC43063.1 | -
PI 4-P 5-kinase (1-18:1, 2-18:1), nucleus | ATP + 1-phosphatidyl-1D-myo-inositol 4-phosphate (1-18:1, 2-18:1) => ADP + H+ + 1-phosphatidyl-1D-myo-inositol 4,5-bisphosphate (1-18:1, 2-18:1) | system | 2.7.1.68 | KQC44772.1 | -
PI 4,5-P2 phospholipase C (1-18:1, 2-18:1), cytoplasm | H2O + 1-phosphatidyl-1D-myo-inositol 4,5-bisphosphate (1-18:1, 2-18:1) => 1D-myo-inositol 1,4,5-trisphosphate + H+ + diglyceride (1-18:1, 2-18:1) | system | 3.1.4.11 | KQC40376.1 | -
PI 4,5-P2 phosphatase (1-18:1, 2-18:1), cell envelope | H2O + 1-phosphatidyl-1D-myo-inositol 4,5-bisphosphate (1-18:1, 2-18:1) => phosphate + 1-phosphatidyl-1D-myo-inositol 4-phosphate (1-18:1, 2-18:1) | system | 3.1.3.-, 3.1.3.36 | KQC41046.1 or KQC41197.1 or KQC41448.1 or KQC43210.1 | -
PI 4-P phosphatase (1-18:1, 2-18:1), cell envelope | H2O + 1-phosphatidyl-1D-myo-inositol 4-phosphate (1-18:1, 2-18:1) => phosphate + 1-phosphatidyl-1D-myo-inositol (1-18:1, 2-18:1) | system | 3.1.3.-, 3.1.3.36 | KQC41046.1 or KQC41448.1 or KQC42816.1 | -
phosphatidylinositol 3-kinase (1-18:1, 2-18:1), vacuolar membrane | ATP + 1-phosphatidyl-1D-myo-inositol (1-18:1, 2-18:1) => ADP + H+ + 1-phosphatidyl-1D-myo-inositol 3-phosphate (1-18:1, 2-18:1) | system | 2.7.1.137, 2.7.11.1 | KQC45509.1 and KQC42336.1 | -
PI 3-P 5-kinase (1-18:1, 2-18:1), vacuolar membrane | ATP + 1-phosphatidyl-1D-myo-inositol 3-phosphate (1-18:1, 2-18:1) => ADP + H+ + 1-phosphatidyl-1D-myo-inositol 3,5-bisphosphate (1-18:1, 2-18:1) | system | 2.7.1.150 | KQC44139.1 | -
PI 3,5-P2 phosphatase (1-18:1, 2-18:1), cell envelope | H2O + 1-phosphatidyl-1D-myo-inositol 3,5-bisphosphate (1-18:1, 2-18:1) => phosphate + 1-phosphatidyl-1D-myo-inositol 3-phosphate (1-18:1, 2-18:1) | system | 3.1.3.-, 3.1.3.36 | KQC41046.1 or KQC41448.1 or (KQC42461.1 and KQC41635.1) | -
PI 3-P phosphatase (1-18:1, 2-18:1), cell envelope | H2O + 1-phosphatidyl-1D-myo-inositol 3-phosphate (1-18:1, 2-18:1) => phosphate + 1-phosphatidyl-1D-myo-inositol (1-18:1, 2-18:1) | system | 3.1.3.-, 3.1.3.36, 3.1.3.64 | KQC41046.1 or KQC41448.1 or KQC42816.1 or KQC42874.1 | -
triose-phosphate isomerase | dihydroxyacetone phosphate <=> glyceraldehyde 3-phosphate | system | 5.3.1.1 | KQC44925.1 | -